Lreu_LTH5448 (Lactobacillus_reuteri_MM41A_GEM): Riboflavin metabolism
Organism: Limosilactobacillus reuteri
3 reactions and 5 genes.
The model file names no subsystems; reactions are grouped by the subsystem or pathway that their identifiers have in BiGG, VMH, KEGG or MetaCyc, so a group may be only a fragment of its pathway.

reaction | equation | compartment | EC | gene rule | PMID
Acid phosphatase (FMN) | FMN + H2O → Phosphate + Riboflavin | cytosol | 3.1.3.102, 3.1.3.2 | b0446_missing or b3812_missing or HN00_RS07670 | -
GTP cyclohydrolase II | GTP + 3 H2O → 2 5 Diamino 6 hydroxy 4 5 phosphoribosylamino pyrimidine + Formate + 2 H+ + Diphosphate | cytosol | - | HN00_RS04205 | -
Diaminohydroxyphosphoribosylaminopyrimidine deaminase | 2 5 Diamino 6 hydroxy 4 5 phosphoribosylamino pyrimidine + H2O + H+ → 5-Amino-6-(5'-phosphoribosylamino)uracil + Ammonium | cytosol | - | HN00_RS08105 | -